BtaSBML2964 (kaist-sbml/BtaSBML2964): Nicotinate and nicotinamide metabolism
Organism: Homo sapiens
34 reactions and 47 genes.

1. Isocitrate:NADP+ oxidoreductase (decarboxylating), EC 1.1.1.42
   isocitrate + NADP+ -> AKG + CO2 + NADPH  (peroxisome)
   Genes: IDH2 or IDH1
   Evidence: PMID 15173171, 10521434

2. NADH:ferricytochrome-b5 oxidoreductase, EC 1.6.2.2
   2 ferricytochrome B5 + NADH <-> 2 ferrocytochrome B5 + H+ + NAD+  (cytosol)
   Genes: CYB5R3 or CYB5R4 or CYB5R2 or CYB5R1 or CYB5R5 [CYB5RL]
   Evidence: PMID 2500149, 6841358, 7294831, 8143727

3. 3-Hydroxyanthranilate:oxygen 3,4-oxidoreductase (decyclizing), EC 1.13.11.6
   3-hydroxyanthranilate + O2 -> 2-amino-3-carboxymuconate semialdehyde + H+  (cytosol)
   Genes: HAAO
   Evidence: PMID 12007609

4. MAR04263, EC 3.6.1.22
   H2O + NAD+ -> AMP + 2 H+ + nicotinamide D-ribonucleotide  (cytosol)
   Genes: NUDT12

5. nicotinamide-D-ribonucleotide amidohydrolase, EC 3.5.1.42
   H2O + nicotinamide D-ribonucleotide -> H+ + NH3 + nicotinate ribonucleotide  (cytosol)
   Evidence: PMID 7021549

6. nicotinate D-ribonucleotide phosphohydrolase, EC 3.1.3.5
   H2O + nicotinate ribonucleotide -> nicotinate D-ribonucleoside + Pi  (cytosol)
   Genes: ACP3 or NT5C1A or NT5C2 or ZNF12 or NT5M or NT5E or NT5C1B or NT5C3B or NT5C or NT5C3A [LOC534181]
   Evidence: PMID 11690631, 17405878, 6284244, 7999131

7. ATP:beta-D-ribosylnicotinate 5-phosphotransferase
   ATP + nicotinate D-ribonucleoside -> ADP + H+ + nicotinate ribonucleotide  (cytosol)
   Genes: NMRK1 or NMRK2

8. 5-phospho-alpha-D-ribose 1-diphosphate:nicotinate ligase (ADP, diphosphate-forming), EC 2.4.2.11
   H+ + nicotinate + PRPP <-> nicotinate ribonucleotide + PPi  (cytosol)
   Genes: NAPRT
   Evidence: PMID 17604275

9. ATP:nicotinamide-nucleotide adenylyltransferase, EC 2.7.7.1, 2.7.7.18
   ATP + H+ + nicotinate ribonucleotide <-> deamido-NAD + PPi  (cytosol)
   Genes: NMNAT2 or NMNAT1

10. Deamino-NAD+ nucleotidohydrolase, EC 3.6.1.22, 3.6.1.9
   deamido-NAD + H2O -> AMP + 2 H+ + nicotinate ribonucleotide  (cytosol)
   Genes: ENPP3 or ENPP1 or NUDT12 or NUDT13
   Evidence: PMID 11579996, 11946484

11. Deamido-NAD+:L-glutamine amido-ligase (AMP-forming), EC 6.3.5.1
   ATP + deamido-NAD + glutamine + H2O -> AMP + glutamate + H+ + NAD+ + PPi  (cytosol)
   Genes: NADSYN1
   Evidence: PMID 11947665, 12547821, 2107886

12. deamido-NAD+:ammonia ligase (AMP-forming), EC 6.3.5.1
   ATP + deamido-NAD + NH3 -> AMP + NAD+ + PPi  (cytosol)
   Genes: NADSYN1

13. Nicotinate D-ribonucleoside:orthophosphate ribosyltransferase, EC 2.4.2.1
   nicotinate D-ribonucleoside + Pi -> H+ + nicotinate + ribose-1-phosphate  (cytosol)
   Genes: PNP
   Evidence: PMID 2301, 37803

14. MAR08791, EC 2.4.2.1
   H+ + nicotinamide + ribose-1-phosphate <-> nicotinamide ribonucleoside + Pi  (cytosol)
   Genes: PNP

15. MAR04265, EC 2.7.1.22
   ATP + nicotinamide ribonucleoside -> ADP + H+ + nicotinamide D-ribonucleotide  (cytosol)
   Genes: NMRK1 or NMRK2

16. nicotinamide-D-ribonucleotide:diphosphate phospho-alpha-D-ribosyltransferase, EC 2.4.2.12
   nicotinamide D-ribonucleotide + PPi <-> H+ + nicotinamide + PRPP  (cytosol)
   Genes: NAMPT
   Evidence: PMID 12555668, 1443581, 14612543, 4344987, 6176238

17. Nicotinate-nucleotide:pyrophosphate phosphoribosyltransferase (carboxylating), EC 2.4.2.19
   2 H+ + PRPP + quinolinate -> CO2 + nicotinate ribonucleotide + PPi  (cytosol)
   Genes: QPRT
   Evidence: PMID 17868694

18. MAR04264, EC 3.1.3.5
   H2O + nicotinamide D-ribonucleotide -> nicotinamide ribonucleoside + Pi  (cytosol)
   Genes: ACP3 or NT5C1A or NT5C2 or NT5M or NT5E or NT5C1B or NT5C3B or NT5C or NT5C3A [LOC534181]

19. MAR04267, EC 2.7.7.1
   ATP + H+ + nicotinamide D-ribonucleotide -> NAD+ + PPi  (mitochondria)
   Genes: NMNAT1

20. ATP:NAD+ 2'-phosphotransferase, EC 2.7.1.23
   ATP + NAD+ -> ADP + H+ + NADP+  (mitochondria)
   Genes: NADK or NADK2
   Evidence: PMID 11594753

21. ATP:NAD+ 2'-phosphotransferase, EC 2.7.1.23
   ATP + NAD+ -> ADP + H+ + NADP+  (cytosol)
   Genes: NADK or NADK2
   Evidence: PMID 11594753

22. NADP+ 2'-phosphohydrolase, EC 3.1.3.2
   H2O + NADP+ -> NAD+ + Pi  (cytosol)
   Genes: PXYLP1 or ACP3 or ACP7 or ACP4 or ACP5 or ACP6 or ACP1 [LOC101903026]

23. ATP:nicotinamide-nucleotide adenylyltransferase, EC 2.7.7.1
   ATP + H+ + nicotinate ribonucleotide <-> deamido-NAD + PPi  (nucleus)
   Genes: NMNAT2 or NMNAT1

24. deamido-NAD+:ammonia ligase (AMP-forming), EC 6.3.5.1
   ATP + deamido-NAD + NH3 -> AMP + NAD+ + PPi  (nucleus)
   Genes: NADSYN1

25. ATP:NAD+ 2'-phosphotransferase, EC 2.7.1.23
   ATP + NAD+ -> ADP + H+ + NADP+  (nucleus)
   Genes: NADK or NADK2
   Evidence: PMID 11594753

26. NAD+ glycohydrolase, EC 3.2.2.5
   H2O + NAD+ -> ADP-ribose + H+ + nicotinamide  (extracellular)
   Genes: BST1 or CD38 [LOC101907622]

27. NAD+ glycohydrolase, EC 3.2.2.5
   H2O + NAD+ -> ADP-ribose + H+ + nicotinamide  (cytosol)
   Genes: BST1 or CD38 [LOC101907622]

28. NAD+:protein-L-arginine ADP-D-ribosyltransferase, EC 2.4.2.31
   [protein]-L-arginine + NAD+ -> [protein]-omega-N-(ADP-D-ribosyl)-L-arginine + H+ + nicotinamide  (cytosol)
   Genes: ART4 or ART1 or SIRT6 or ART3 or ART5 [LOC618664]

29. NAD+:protein-L-arginine ADP-D-ribosyltransferase, EC 2.4.2.31
   [protein]-L-arginine + H2O + NAD+ -> [protein] + H+ + N(omega)-(ADP-D-ribosyl)-L-arginine + nicotinamide  (cytosol)
   Genes: ART4 or ART1 or SIRT6 or ART3 or ART5 [LOC618664]

30. NADP+:nicotinate ADP-ribosyltransferase, EC 3.2.2.5
   H2O + NADP+ -> ADP-ribose-2-phosphate + H+ + nicotinamide  (cytosol)
   Genes: BST1 or CD38 [LOC101907622]

31. Aldehyde:oxygen oxidoreductase, EC 1.2.3.1
   1-methylnicotinamide + H2O + O2 -> H+ + H2O2 + N1-methyl-4-pyridone-5-carboxamide  (cytosol)
   Genes: AOX1

32. Aldehyde:oxygen oxidoreductase, EC 1.2.3.1
   1-methylnicotinamide + H2O + O2 -> H+ + H2O2 + N1-methyl-2-pyridone-5-carboxamide  (cytosol)
   Genes: AOX1

33. NADP+:nicotinate ADP-ribosyltransferase, EC 3.2.2.5
   H2O + NADP+ -> ADP-ribose-2-phosphate + H+ + nicotinamide  (extracellular)
   Genes: BST1 or CD38 [LOC101907622]

34. MAR08790, EC 2.7.7.1
   ATP + H+ + nicotinamide D-ribonucleotide -> NAD+ + PPi  (nucleus)
   Genes: NMNAT1

Genes: IDH2, IDH1, CYB5R3, CYB5R4, CYB5R2, CYB5R1, CYB5R5, HAAO, QPRT, ACP3, NT5C1A, NT5C2, ZNF12, NT5M, NT5E, NT5C1B, NT5C3B, NT5C, NT5C3A, NMRK1, NMRK2, NAPRT, ENPP3, ENPP1, NUDT12, NUDT13, NMNAT2, NMNAT1, NADSYN1, NAMPT, NADK, NADK2, PXYLP1, ACP7, ACP4, ACP5, ACP6, ACP1, PNP, BST1, CD38, ART4, ART1, SIRT6, ART3, ART5, AOX1